Vitamin B6 metabolism in Escherichia coli EC1850
Subsystem of AGORA2 Escherichia coli EC1850, a genome-scale metabolic model of Escherichia coli EC1850, version 2.01. It holds 15 reactions and 21 genes.

- D-Erythrose 4-phosphate + H2O + NAD+ <-> 4-Phospho-D-erythronate + 2 H+ + NADH in the cytosol. Erythrose 4-phosphate dehydrogenase (EC 1.2.1.72), encoded by (BB97_RS13940 or BB97_RS15885) or (WP_000218480.1 or BB97_RS07165).
- 4-Phospho-D-erythronate + NAD+ <-> H+ + NADH + 2-Oxo-3-hydroxy-4-phosphobutanoate in the cytosol. Erythronate 4-phosphate (4per) dehydrogenase (EC 1.1.1.290), encoded by 1005545.3.3177_3.peg.
- L-glutamate + 2-Oxo-3-hydroxy-4-phosphobutanoate <-> 2-Oxoglutarate + O-Phospho-4-hydroxy-L-threonine in the cytosol. O-Phospho-4-hydroxy-L-threonine:2-oxoglutarate aminotransferase (EC 2.6.1.52), encoded by 1005545.3.1168.peg.
- H2O + O-Phospho-4-hydroxy-L-threonine -> 4-Hydroxy-L-threonine + phosphate in the cytosol. 4-Hydroxy-L-threonine synthase (EC 4.2.3.1), encoded by WP_000781063.1 or BB97_RS24715.
- NAD+ + O-Phospho-4-hydroxy-L-threonine <-> 2-Amino-3-oxo-4-phosphonooxybutyrate + H+ + NADH in the cytosol. NAD-dependent threonine 4-phosphate dehydrogenase (EC 1.1.1.262), encoded by 1005545.3.197_6.peg.
- 2-Amino-3-oxo-4-phosphonooxybutyrate + H+ -> 3-Amino-2-oxopropyl phosphate + CO2 in the cytosol. 4-hydroxythreonine-4-phosphate dehydrogenase (EC 1.1.1.262), encoded by WP_000241259.1 or BB97_RS24470.
- 3-Amino-2-oxopropyl phosphate + 1-deoxy-D-xylulose 5-phosphate -> 2 H2O + H+ + Pyridoxine 5-phosphate + phosphate in the cytosol. pyridoxine 5-phosphate synthase (EC 2.6.99.2), encoded by 1005545.3.3485.peg.
- O2 + Pyridoxine 5-phosphate -> Hydrogen peroxide + Pyridoxal 5-phosphate in the cytosol. Pyridoxine 5-Phosphate Oxidase (EC 1.4.3.5), encoded by 1005545.3.2257.peg.
- H2O + Pyridoxal 5-phosphate -> phosphate + Pyridoxal in the cytosol. Pyridoxal 5-Phosphate Phosphatase (EC 3.1.3.74), encoded by 1005545.3.973_16.peg.
- ATP + Pyridoxal -> ADP + H+ + Pyridoxal 5-phosphate in the cytosol. Pyridoxal Kinase (EC 2.7.1.35), encoded by 1005545.3.2255_11.peg or 1005545.3.3337_11.peg.
- NAD+ + Pyridoxine 5-phosphate -> H+ + NADH + Pyridoxal 5-phosphate in the cytosol. pyridoxine 5-phosphate oxidase (anaerboic (EC 1.4.3.5), no gene assigned.
- NAD+ + O-Phospho-4-hydroxy-L-threonine <-> 3-Amino-2-oxopropyl phosphate + CO2 + NADH in the cytosol. 4-(phosphonooxy)threonine:NAD oxidoreductase, encoded by BB97_RS24470 or WP_000241259.1.
- ATP + Pyridoxamine -> ADP + H+ + Pyridoxamine 5-phosphate in the cytosol. Pyridoxamine Kinase (EC 2.7.1.35), encoded by (BB97_RS14655 or BB97_RS09575) or (BB97_RS24720 or WP_000241671.1).
- H2O + O2 + Pyridoxamine 5-phosphate -> Hydrogen peroxide + Ammonium + Pyridoxal 5-phosphate in the cytosol. Pyridoxamine 5-Phosphate Oxidase (EC 1.4.3.5), encoded by BB97_RS14645.
- ATP + Pyridoxine -> ADP + H+ + Pyridoxine 5-phosphate in the cytosol. Pyridoxine Kinase (EC 2.7.1.35), encoded by (BB97_RS14655 or BB97_RS09575) or (BB97_RS24720 or WP_000241671.1).

Genes: WP_000781063.1, BB97_RS24715, WP_000241259.1, BB97_RS24470, BB97_RS13940, BB97_RS15885, WP_000218480.1, BB97_RS07165, 1005545.3.1168.peg, 1005545.3.2257.peg, 1005545.3.3485.peg, 1005545.3.3177_3.peg, 1005545.3.197_6.peg, BB97_RS14645, BB97_RS14655, BB97_RS09575, BB97_RS24720, WP_000241671.1, 1005545.3.2255_11.peg, 1005545.3.3337_11.peg, 1005545.3.973_16.peg